Metabolic pathways - Candidatus Brocadia pituitae (part 5 of 6)
KEGG pathway bpit01100
Organism: Candidatus Brocadia pituitae (Prokaryotes > Bacteria > Planctomycetota > Brocadia)
Derived from the reference map by orthology, which does not show that the pathway is active here.

[Further reactions]
Urocanate <=> 4-Imidazolone-5-propanoate. 4-Imidazolone-5-propanoate <=> Urocanate + H2O (R02914, EC 4.2.1.49). Catalysed by urocanate hydratase: BPIT_01680.
S-Adenosyl-L-homocysteine <=> S-Ribosyl-L-homocysteine. S-Adenosyl-L-homocysteine + H2O <=> S-Ribosyl-L-homocysteine + Adenine (R00194, EC 3.2.2.9). Catalysed by adenosylhomocysteine nucleosidase: BPIT_03530.
7,8-Dihydroneopterin 3'-triphosphate <=> 6-Pyruvoyltetrahydropterin. 7,8-Dihydroneopterin 3'-triphosphate <=> 6-Pyruvoyltetrahydropterin + Triphosphate (R04286, EC 4.2.3.12). Catalysed by 6-pyruvoyltetrahydropterin/6-carboxytetrahydropterin synthase: BPIT_02090.
Ammonia <=> L-Glutamine. ATP + L-Glutamate + Ammonia <=> ADP + Orthophosphate + L-Glutamine (R00253, EC 6.3.1.2). Catalysed by glutamine synthetase: BPIT_15710.
(2R)-3-Sulfolactate <=> 3-Sulfopyruvate. (2R)-3-Sulfolactate + NAD+ <=> 3-Sulfopyruvate + NADH + H+ (R07136, EC 1.1.1.37). Catalysed by malate dehydrogenase: BPIT_26300.
L-Tyrosine <=> 3-(4-Hydroxyphenyl)pyruvate. L-Tyrosine + 2-Oxoglutarate <=> 3-(4-Hydroxyphenyl)pyruvate + L-Glutamate (R00734, EC 2.6.1.1, 2.6.1.9). Catalysed by aspartate aminotransferase: BPIT_18060, BPIT_35600; histidinol-phosphate aminotransferase: BPIT_30020.
O-Phospho-L-homoserine <=> L-Threonine. O-Phospho-L-homoserine + H2O <=> L-Threonine + Orthophosphate (R01466, EC 4.2.3.1). Catalysed by threonine synthase: BPIT_08000, BPIT_27110.
GTP <=> (8S)-3',8-Cyclo-7,8-dihydroguanosine 5'-triphosphate. GTP + S-Adenosyl-L-methionine + Reduced acceptor <=> (8S)-3',8-Cyclo-7,8-dihydroguanosine 5'-triphosphate + 5'-Deoxyadenosine + L-Methionine + Acceptor (R09394, EC 4.1.99.22). Catalysed by GTP 3',8-cyclase: BPIT_06170.
(8S)-3',8-Cyclo-7,8-dihydroguanosine 5'-triphosphate <=> Precursor Z. (8S)-3',8-Cyclo-7,8-dihydroguanosine 5'-triphosphate + H2O <=> Precursor Z + Diphosphate (R11372, EC 4.6.1.17). Catalysed by cyclic pyranopterin monophosphate synthase: BPIT_02660.
Adenylated molybdopterin <=> Molybdoenzyme molybdenum cofactor. Adenylated molybdopterin + Molybdate <=> Molybdoenzyme molybdenum cofactor + AMP + H2O (R09735, EC 2.10.1.1). Catalysed by molybdopterin molybdotransferase: BPIT_00270.
3-Aminopropanal <=> beta-Alanine. 3-Aminopropanal + NAD+ + H2O <=> beta-Alanine + NADH + H+ (R00904, EC 1.2.1.3). Catalysed by aldehyde dehydrogenase (NAD+): BPIT_19370.
8-Amino-7-(carboxyamino)nonanoate <=> Dethiobiotin. 8-Amino-7-(carboxyamino)nonanoate + ATP <=> Dethiobiotin + ADP + Orthophosphate (R12934, EC 6.3.3.3). Catalysed by dethiobiotin synthetase: BPIT_18360.
D-Glucose 1-phosphate <=> CDP-glucose. CTP + D-Glucose 1-phosphate <=> Diphosphate + CDP-glucose (R00956, EC 2.7.7.33). Catalysed by glucose-1-phosphate cytidylyltransferase: BPIT_19240.
UDP-N-acetyl-alpha-D-glucosamine <=> UDP-N-acetyl-2-amino-2-deoxy-D-glucuronate. UDP-N-acetyl-alpha-D-glucosamine + 2 NAD+ + H2O <=> UDP-N-acetyl-2-amino-2-deoxy-D-glucuronate + 2 NADH + 2 H+ (R00421, EC 1.1.1.136). Catalysed by UDP-N-acetyl-D-glucosamine dehydrogenase: BPIT_29030.
UDP-2,3-diacetamido-2,3-dideoxy-alpha-D-glucuronate <=> UDP-2,3-diacetamido-2,3-dideoxy-alpha-D-mannuronate (R09600, EC 5.1.3.23). Catalysed by UDP-GlcNAc3NAcA epimerase: BPIT_28910.
1D-myo-Inositol 3-phosphate <=> myo-Inositol. 1D-myo-Inositol 3-phosphate + H2O <=> myo-Inositol + Orthophosphate (R01187, EC 3.1.3.25). Catalysed by myo-inositol-1(or 4)-monophosphatase: BPIT_24890.
N4-Acetylaminobutanal <=> 4-Acetamidobutanoate. N4-Acetylaminobutanal + NAD+ + H2O <=> 4-Acetamidobutanoate + NADH + H+ (R05050, EC 1.2.1.3). Catalysed by aldehyde dehydrogenase (NAD+): BPIT_19370.
alpha-D-Galactose 1-phosphate + UDP-glucose <=> UDP-alpha-D-galactose + D-Glucose 1-phosphate. UDP-glucose + alpha-D-Galactose 1-phosphate <=> D-Glucose 1-phosphate + UDP-alpha-D-galactose (R00955, EC 2.7.7.12). Catalysed by UDPglucose--hexose-1-phosphate uridylyltransferase: BPIT_26590.
(S)-5-Oxo-2,5-dihydrofuran-2-acetate <=> 2-Oxo-2,3-dihydrofuran-5-acetate (R06990, EC 5.3.3.4). Catalysed by muconolactone D-isomerase: BPIT_12040.
Adenylyl sulfate <=> Sulfite. AMP + Sulfite + FAD <=> Adenylyl sulfate + FADH2 (R08553, EC 1.8.99.2). Catalysed by adenylylsulfate reductase, subunit A: BPIT_07000; adenylylsulfate reductase, subunit B: BPIT_06990.
1-Acyl-sn-glycerol 3-phosphate <=> Phosphatidate. Phosphatidate + CoA <=> 1-Acyl-sn-glycerol 3-phosphate + Acyl-CoA (R02241, EC 2.3.1.51). Catalysed by 1-acyl-sn-glycerol-3-phosphate acyltransferase: BPIT_08320, BPIT_13760.
2,5-Dioxopentanoate <=> 2-Oxoglutarate. 2,5-Dioxopentanoate + NADP+ + H2O <=> 2-Oxoglutarate + NADPH + H+ (R00264, EC 1.2.1.3). Catalysed by aldehyde dehydrogenase (NAD+): BPIT_19370.
1,6-Anhydro-N-acetyl-beta-muramate <=> N-Acetylmuramic acid 6-phosphate. ATP + 1,6-Anhydro-N-acetyl-beta-muramate + H2O <=> ADP + N-Acetylmuramic acid 6-phosphate (R12755, EC 2.7.1.170). Catalysed by anhydro-N-acetylmuramic acid kinase: BPIT_00800.
3-Phospho-D-glycerate <=> 3-Phosphonooxypyruvate. 3-Phospho-D-glycerate + NAD+ <=> 3-Phosphonooxypyruvate + NADH + H+ (R01513, EC 1.1.1.95). Catalysed by D-3-phosphoglycerate dehydrogenase / 2-oxoglutarate reductase: BPIT_00580.
Prephenate <=> Phenylpyruvate. Prephenate <=> Phenylpyruvate + H2O + CO2 (R01373, EC 4.2.1.51). Catalysed by chorismate mutase / prephenate dehydratase: BPIT_23050.
Phenylpyruvate <=> L-Phenylalanine. L-Phenylalanine + 2-Oxoglutarate <=> Phenylpyruvate + L-Glutamate (R00694, EC 2.6.1.1, 2.6.1.9). Catalysed by aspartate aminotransferase: BPIT_18060, BPIT_35600; histidinol-phosphate aminotransferase: BPIT_30020.
Prephenate <=> 3-(4-Hydroxyphenyl)pyruvate. Prephenate + NAD+ <=> 3-(4-Hydroxyphenyl)pyruvate + CO2 + NADH + H+ (R01728, EC 1.3.1.12). Catalysed by cyclohexadieny/prephenate dehydrogenase: BPIT_04680.
4-Aminobutanoate <=> Succinate semialdehyde. 4-Aminobutanoate + 2-Oxoglutarate <=> Succinate semialdehyde + L-Glutamate (R01648, EC 2.6.1.19). Catalysed by 4-aminobutyrate aminotransferase: BPIT_32540.
L-Arogenate <=> L-Phenylalanine. L-Arogenate <=> L-Phenylalanine + H2O + CO2 (R00691, EC 4.2.1.51). Catalysed by chorismate mutase / prephenate dehydratase: BPIT_23050.
CO <=> Acetyl-CoA. Acetyl-CoA + Tetrahydrosarcinapterin <=> CoA + 5-Methyl-H4SPT + CO (R10219). Catalysed by acetyl-CoA decarbonylase/synthase, CODH/ACS complex subunit delta: BPIT_02190; acetyl-CoA decarbonylase/synthase, CODH/ACS complex subunit gamma: BPIT_02230.
Nitrate <=> Nitrite. Nitrite + H2O + 2 Oxidized ferredoxin <=> Nitrate + 2 Reduced ferredoxin (R00791, EC 1.7.7.2). Catalysed by ferredoxin-nitrate reductase: BPIT_17390.
Starch <=> D-Glucose 1-phosphate. Starch + Orthophosphate <=> Amylose + D-Glucose 1-phosphate (R02111, EC 2.4.1.1). Catalysed by glycogen phosphorylase: BPIT_01080, BPIT_01410, BPIT_18880; 4-alpha-glucanotransferase: BPIT_25120.
UDP-glucuronate <=> UDP-D-galacturonate (R01385, EC 5.1.3.6). Catalysed by UDP-glucuronate 4-epimerase: BPIT_12610.
UDP-N-acetyl-alpha-D-glucosamine <=> UDP-N-acetyl-D-mannosamine (R00420, EC 5.1.3.14). Catalysed by UDP-N-acetylglucosamine 2-epimerase (non-hydrolysing): BPIT_23850.
Hexadecanoic acid <=> Palmitoyl-CoA. ATP + Hexadecanoic acid + CoA <=> AMP + Palmitoyl-CoA + Diphosphate (R01280, EC 6.2.1.3). Catalysed by long-chain-fatty-acid---CoA ligase: BPIT_00060.
Ubiquinone + NADH + H+ => Ubiquinol + NAD+. Ubiquinone + NADH + H+ + 4 H+ <=> Ubiquinol + NAD+ + 4 H+ (R11945, EC 7.1.1.2). Catalysed by NADH-quinone oxidoreductase subunit A: BPIT_23340, BPIT_26890; NADH-quinone oxidoreductase subunit B: BPIT_23350, BPIT_26900; NADH-quinone oxidoreductase subunit C: BPIT_26910; NADH-quinone oxidoreductase subunit D: BPIT_26920; NADH-quinone oxidoreductase subunit E: BPIT_05600, BPIT_23370, BPIT_26930; NADH-quinone oxidoreductase subunit F: BPIT_05610, BPIT_23380, BPIT_26940; NADH-quinone oxidoreductase subunit G: BPIT_23390; NADH-quinone oxidoreductase subunit H: BPIT_23400, BPIT_26970; NADH-quinone oxidoreductase subunit I: BPIT_23410, BPIT_26980; NADH-quinone oxidoreductase subunit J: BPIT_23420, BPIT_26990; NADH-quinone oxidoreductase subunit K: BPIT_23430, BPIT_27000; NADH-quinone oxidoreductase subunit L: BPIT_23440, BPIT_27010; NADH-quinone oxidoreductase subunit M: BPIT_23450, BPIT_27030; NADH-quinone oxidoreductase subunit N: BPIT_23470, BPIT_27040; NADH-quinone oxidoreductase subunit C/D: BPIT_23360.
D-Ribose 5-phosphate <=> 5-Phospho-alpha-D-ribose 1-diphosphate. ATP + D-Ribose 5-phosphate <=> AMP + 5-Phospho-alpha-D-ribose 1-diphosphate (R01049, EC 2.7.6.1). Catalysed by ribose-phosphate pyrophosphokinase: BPIT_00450.
Plastoquinol + Oxidized plastocyanin => Plastoquinone + Reduced plastocyanin. Plastoquinol + 2 Oxidized plastocyanin + 2 H+ <=> Plastoquinone + 2 Reduced plastocyanin + 4 H+ (R03817, EC 7.1.1.6). Catalysed by cytochrome b6-f complex iron-sulfur subunit: BPIT_04780, BPIT_21240.
2-Oxoadipate <=> Glutaryl-CoA. 2-Oxoadipate + CoA + NAD+ <=> Glutaryl-CoA + CO2 + NADH + H+ (R01933, EC 1.2.1.-). Catalysed by dihydrolipoyl dehydrogenase: BPIT_18890.
Malonyl-[acyl-carrier protein] + Hexadecanoyl-[acp] <=> 3-Oxostearoyl-[acp]. Hexadecanoyl-[acp] + Malonyl-[acyl-carrier protein] <=> 3-Oxostearoyl-[acp] + Acyl-carrier protein + CO2 (R07762, EC 2.3.1.179, 2.3.1.41). Catalysed by 3-oxoacyl-[acyl-carrier-protein] synthase I: BPIT_16890; 3-oxoacyl-[acyl-carrier-protein] synthase II: BPIT_03020, BPIT_09720, BPIT_18930, BPIT_18940, BPIT_20660, BPIT_20670.
3-Oxostearoyl-[acp] <=> (3R)-3-Hydroxyoctadecanoyl-[acyl-carrier protein]. 3-Oxostearoyl-[acp] + NADPH + H+ <=> (3R)-3-Hydroxyoctadecanoyl-[acyl-carrier protein] + NADP+ (R07763, EC 1.1.1.100). Catalysed by 3-oxoacyl-[acyl-carrier protein] reductase: BPIT_12050.
(3R)-3-Hydroxyoctadecanoyl-[acyl-carrier protein] <=> (2E)-Octadecenoyl-[acp]. (3R)-3-Hydroxyoctadecanoyl-[acyl-carrier protein] <=> (2E)-Octadecenoyl-[acp] + H2O (R07764, EC 2.3.1.-, 4.2.1.-). Catalysed by 3-hydroxyacyl-[acyl-carrier-protein] dehydratase: BPIT_18860, BPIT_18950.
CoA <=> Acyl-carrier protein. CoA + Apo-[acyl-carrier protein] <=> Adenosine 3',5'-bisphosphate + Acyl-carrier protein (R01625, EC 2.7.8.7). Catalysed by holo-[acyl-carrier protein] synthase: BPIT_20690.
Pantetheine 4'-phosphate <=> Dephospho-CoA. Dephospho-CoA + H2O <=> Pantetheine 4'-phosphate + AMP (R03036, EC 3.6.1.9). Catalysed by nucleoside triphosphate diphosphatase: BPIT_18500.
3-Oxopropanoate <=> beta-Alanine. beta-Alanine + 2-Oxoglutarate <=> 3-Oxopropanoate + L-Glutamate (R00908, EC 2.6.1.19). Catalysed by 4-aminobutyrate aminotransferase: BPIT_32540.
Propanoyl-CoA <=> Enzyme N6-(S-propyldihydrolipoyl)lysine. Propanoyl-CoA + Enzyme N6-(dihydrolipoyl)lysine <=> CoA + Enzyme N6-(S-propyldihydrolipoyl)lysine (R10998, EC 2.3.1.168). Catalysed by 2-oxoisovalerate dehydrogenase E2 component (dihydrolipoyl transacylase): BPIT_09320.
Fumarate <=> L-Aspartate. L-Aspartate <=> Fumarate + Ammonia (R00490, EC 4.3.1.1). Catalysed by aspartate ammonia-lyase: BPIT_08370.
L-Glutamate <=> L-Glutamine. L-Glutamine + H2O <=> L-Glutamate + Ammonia (R00256, EC 3.5.1.2, 6.3.5.5). Catalysed by carbamoyl-phosphate synthase large subunit: BPIT_12590; carbamoyl-phosphate synthase small subunit: BPIT_12600; phosphoribosylformylglycinamidine synthase subunit PurQ / glutaminase: BPIT_05590.
L-Glutamate <=> D-Glutamate (R00260, EC 5.1.1.3). Catalysed by glutamate racemase: BPIT_00930.
2-Oxoglutarate <=> L-Glutamate. 2 L-Glutamate + NADP+ <=> L-Glutamine + 2-Oxoglutarate + NADPH + H+ (R00114, EC 1.4.1.13). Catalysed by glutamate synthase (NADPH) small chain: BPIT_02440, BPIT_04750.
2-Oxoglutarate <=> L-Glutamate. L-Glutamate + NAD+ + H2O <=> 2-Oxoglutarate + Ammonia + NADH + H+ (R00243, EC 1.4.1.3). Catalysed by glutamate dehydrogenase (NAD(P)+): BPIT_15600, BPIT_26680.
(4R)-4-Hydroxy-2-oxoglutarate <=> L-erythro-4-Hydroxyglutamate. L-erythro-4-Hydroxyglutamate + 2-Oxoglutarate <=> (4R)-4-Hydroxy-2-oxoglutarate + L-Glutamate (R05052, EC 2.6.1.1). Catalysed by aspartate aminotransferase: BPIT_18060, BPIT_35600.
Glyoxylate <=> Glycolate. Glycolate + Acceptor <=> Glyoxylate + Reduced acceptor (R00476, EC 1.1.99.14). Catalysed by glycolate dehydrogenase FAD-linked subunit: BPIT_35610; glycolate dehydrogenase iron-sulfur subunit: BPIT_02130.
L-Serine + Glyoxylate <=> Glycine + Hydroxypyruvate. L-Serine + Pyruvate <=> Hydroxypyruvate + L-Alanine (R00585, EC 2.6.1.51). Catalysed by serine---pyruvate transaminase: BPIT_31700.
Glycine <=> L-2-Amino-3-oxobutanoic acid. Acetyl-CoA + Glycine <=> CoA + L-2-Amino-3-oxobutanoic acid (R00371, EC 2.3.1.29). Catalysed by glycine C-acetyltransferase: BPIT_13770, BPIT_30400.
L-Threonine <=> L-2-Amino-3-oxobutanoic acid. L-Threonine + NAD+ <=> L-2-Amino-3-oxobutanoic acid + NADH + H+ (R01465, EC 1.1.1.103). Catalysed by threonine 3-dehydrogenase: BPIT_02860.
Ammonia <=> Carbamoyl phosphate. ATP + Ammonia + HCO3- <=> ADP + Carbamoyl phosphate + H2O (R00150, EC 2.7.2.2). Catalysed by carbamate kinase: BPIT_06930.
Acetate <=> Acetyl-CoA. ATP + Acetate + CoA <=> ADP + Acetyl-CoA + Orthophosphate (R00229, EC 6.2.1.13). Catalysed by acetate---CoA ligase (ADP-forming) subunit alpha: BPIT_03270; acetate---CoA ligase (ADP-forming) subunit beta: BPIT_18510; acetate---CoA ligase (ADP-forming): BPIT_34270.
Acetate <=> Acetyl adenylate. ATP + Acetate <=> Diphosphate + Acetyl adenylate (R00316, EC 6.2.1.1). Catalysed by acetyl-CoA synthetase: BPIT_18730.
Acetyl adenylate <=> Acetyl-CoA. Acetyl adenylate + CoA <=> AMP + Acetyl-CoA (R00236, EC 6.2.1.1). Catalysed by acetyl-CoA synthetase: BPIT_18730.
Acetaldehyde <=> Acetate. Acetaldehyde + NAD+ + H2O <=> Acetate + NADH + H+ (R00710, EC 1.2.1.3). Catalysed by aldehyde dehydrogenase (NAD+): BPIT_19370.
Acetaldehyde <=> Acetate. Acetaldehyde + NADP+ + H2O <=> Acetate + NADPH + H+ (R00711, EC 1.2.1.-). Catalysed by aldehyde dehydrogenase: BPIT_26180.
alpha-D-Ribose 1,2-cyclic phosphate 5-phosphate <=> D-Ribose 1,5-bisphosphate. alpha-D-Ribose 1,2-cyclic phosphate 5-phosphate + H2O <=> D-Ribose 1,5-bisphosphate (R10205, EC 3.1.4.55). Catalysed by phosphoribosyl 1,2-cyclic phosphate phosphodiesterase: BPIT_14940.
Pyruvate <=> (R)-Lactate. (R)-Lactate + 2 Ferricytochrome c <=> Pyruvate + 2 Ferrocytochrome c + 2 H+ (R00197, EC 1.1.2.4). Catalysed by D-lactate dehydrogenase (cytochrome): BPIT_04520.
Acetyl phosphate <=> Acetate. Acetyl phosphate + H2O <=> Acetate + Orthophosphate (R00317, EC 3.6.1.7). Catalysed by acylphosphatase: BPIT_06420.
L-Cysteate <=> 3-Sulfopyruvate. L-Cysteate + 2-Oxoglutarate <=> 3-Sulfopyruvate + L-Glutamate (R02433, EC 2.6.1.1). Catalysed by aspartate aminotransferase: BPIT_18060, BPIT_35600.
D-Alanine <=> D-Alanyl-D-alanine. ATP + 2 D-Alanine <=> ADP + Orthophosphate + D-Alanyl-D-alanine (R01150, EC 6.3.2.4). Catalysed by D-alanine-D-alanine ligase: BPIT_10150.
Pyruvate <=> Mercaptopyruvate. Mercaptopyruvate + Thioredoxin <=> Hydrogen sulfide + Pyruvate + Thioredoxin disulfide (R03105, EC 2.8.1.2). Catalysed by thiosulfate/3-mercaptopyruvate sulfurtransferase: BPIT_35040.
3-Sulfinylpyruvate <=> 3-Sulfino-L-alanine. 3-Sulfino-L-alanine + 2-Oxoglutarate <=> 3-Sulfinylpyruvate + L-Glutamate (R02619, EC 2.6.1.1). Catalysed by aspartate aminotransferase: BPIT_18060, BPIT_35600.
L-Cysteine + [Enzyme]-cysteine <=> [Enzyme]-S-sulfanylcysteine. [Enzyme]-cysteine + L-Cysteine <=> [Enzyme]-S-sulfanylcysteine + L-Alanine (R07460, EC 2.8.1.7). Catalysed by cysteine desulfurase: BPIT_25440, BPIT_26500.
Mercaptopyruvate <=> L-Cysteine. L-Cysteine + 2-Oxoglutarate <=> Mercaptopyruvate + Glutamate (R00896, EC 2.6.1.1). Catalysed by aspartate aminotransferase: BPIT_18060, BPIT_35600.
Phosphoenolpyruvate <=> Pyruvate. Nucleoside triphosphate + Pyruvate <=> NDP + Phosphoenolpyruvate (R02320, EC 2.7.1.40). Catalysed by pyruvate kinase: BPIT_00970.
Oxaloacetate <=> L-Aspartate. L-Aspartate + H2O + Oxygen <=> Oxaloacetate + Ammonia + Hydrogen peroxide (R00357, EC 1.4.3.16). Catalysed by L-aspartate oxidase: BPIT_06950.
Glyoxylate <=> Glycolate. Glycolate + NAD+ <=> Glyoxylate + NADH + H+ (R00717, EC 1.1.1.26). Catalysed by glyoxylate reductase: BPIT_14820.
2-Oxoglutarate <=> Succinyl-CoA. 2-Oxoglutarate + CoA + NAD+ <=> Succinyl-CoA + CO2 + NADH + H+ (R08549, EC 1.2.1.105). Catalysed by dihydrolipoyl dehydrogenase: BPIT_18890.
D-Glutamate <=> D-Glutamine. D-Glutamine + H2O <=> D-Glutamate + Ammonia (R01579, EC 3.5.1.2). Catalysed by phosphoribosylformylglycinamidine synthase subunit PurQ / glutaminase: BPIT_05590.
(S)-Methylmalonate semialdehyde <=> Methylmalonate. (S)-Methylmalonate semialdehyde + NAD+ + H2O <=> Methylmalonate + NADH + H+ (R03869, EC 1.2.1.3). Catalysed by aldehyde dehydrogenase (NAD+): BPIT_19370.
2-Methylpropanoyl-CoA <=> [Dihydrolipoyllysine-residue (2-methylpropanoyl)transferase] S-(2-methylpropanoyl)dihydrolipoyllysine. 2-Methylpropanoyl-CoA + Enzyme N6-(dihydrolipoyl)lysine <=> CoA + [Dihydrolipoyllysine-residue (2-methylpropanoyl)transferase] S-(2-methylpropanoyl)dihydrolipoyllysine (R02662, EC 2.3.1.168). Catalysed by 2-oxoisovalerate dehydrogenase E2 component (dihydrolipoyl transacylase): BPIT_09320.
Itaconate <=> Itaconyl-CoA. ATP + Itaconate + CoA <=> ADP + Orthophosphate + Itaconyl-CoA (R02404, EC 6.2.1.5). Catalysed by succinyl-CoA synthetase alpha subunit: BPIT_29090; succinyl-CoA synthetase beta subunit: BPIT_29100.
D-Fructose 6-phosphate <=> D-Fructose 1,6-bisphosphate. Diphosphate + D-Fructose 6-phosphate <=> Orthophosphate + D-Fructose 1,6-bisphosphate (R00764, EC 2.7.1.90). Catalysed by ATP-dependent phosphofructokinase / diphosphate-dependent phosphofructokinase: BPIT_26740.
GTP <=> GMP. GTP + H2O <=> GMP + Diphosphate (R00426, EC 3.6.1.9). Catalysed by nucleoside triphosphate diphosphatase: BPIT_18500.
GDP <=> GTP. GTP + Pyruvate <=> GDP + Phosphoenolpyruvate (R00430, EC 2.7.1.40). Catalysed by pyruvate kinase: BPIT_00970.
GTP <=> 3',5'-Cyclic GMP. GTP <=> 3',5'-Cyclic GMP + Diphosphate (R00434, EC 4.6.1.1). Catalysed by adenylate cyclase: BPIT_29230.
Guanine <=> GMP. GMP + Diphosphate <=> Guanine + 5-Phospho-alpha-D-ribose 1-diphosphate (R01229, EC 2.4.2.8). Catalysed by hypoxanthine phosphoribosyltransferase: BPIT_21160.
Xanthine <=> Xanthosine 5'-phosphate. Xanthosine 5'-phosphate + Diphosphate <=> Xanthine + 5-Phospho-alpha-D-ribose 1-diphosphate (R02142, EC 2.4.2.8). Catalysed by hypoxanthine phosphoribosyltransferase: BPIT_21160.
Xanthosine 5'-phosphate <=> Xanthosine. Xanthosine 5'-phosphate + H2O <=> Xanthosine + Orthophosphate (R02719, EC 3.1.3.5). Catalysed by 5'/3'-nucleotidase: BPIT_17450.
GTP <=> dGTP. dGTP + Thioredoxin disulfide + H2O <=> GTP + Thioredoxin (R02020, EC 1.17.4.2). Catalysed by ribonucleoside-triphosphate reductase (thioredoxin): BPIT_35840.
dGTP <=> dGMP. dGTP + H2O <=> dGMP + Diphosphate (R01855, EC 3.6.1.-). Catalysed by XTP/dITP diphosphohydrolase: BPIT_22200.
dGTP <=> Deoxyguanosine. dGTP + H2O <=> Deoxyguanosine + Triphosphate (R01856, EC 3.1.5.1). Catalysed by dGTPase: BPIT_27370.
Deoxyguanosine <=> dGMP. dGMP + H2O <=> Deoxyguanosine + Orthophosphate (R01968, EC 3.1.3.5). Catalysed by 5'/3'-nucleotidase: BPIT_17450.
GTP <=> dGTP. GTP + Formate <=> dGTP + CO2 + H2O (R11633, EC 1.1.98.6). Catalysed by ribonucleoside-triphosphate reductase (formate): BPIT_01630.
Dihydrofolate <=> Folate. Dihydrofolate + NAD+ <=> Folate + NADH + H+ (R02235, EC 1.5.1.3). Catalysed by dihydrofolate reductase: BPIT_19700.
Folate <=> Tetrahydrofolate. Tetrahydrofolate + 2 NAD+ <=> Folate + 2 NADH + 2 H+ (R00937, EC 1.5.1.3). Catalysed by dihydrofolate reductase: BPIT_19700.
Tetrahydrofolate <=> 10-Formyltetrahydrofolate. L-Methionyl-tRNA + 10-Formyltetrahydrofolate <=> Tetrahydrofolate + N-Formylmethionyl-tRNA (R03940, EC 2.1.2.9). Catalysed by methionyl-tRNA formyltransferase: BPIT_01240.
Tetrahydrofolate <=> 5,10-Methenyltetrahydrofolate. 5'-Phosphoribosylglycinamide + 5,10-Methenyltetrahydrofolate + H2O <=> 5'-Phosphoribosyl-N-formylglycinamide + Tetrahydrofolate (R04326, EC 2.1.2.2). Catalysed by phosphoribosylglycinamide formyltransferase 1: BPIT_12740.
Folate <=> Tetrahydrofolate. Tetrahydrofolate + 2 NADP+ <=> Folate + 2 NADPH + 2 H+ (R00940, EC 1.5.1.3). Catalysed by dihydrofolate reductase: BPIT_19700.
Dihydrofolate <=> Folate. Dihydrofolate + NADP+ <=> Folate + NADPH + H+ (R02236, EC 1.5.1.3). Catalysed by dihydrofolate reductase: BPIT_19700.
Thiosulfate <=> Sulfite. Thiosulfate + Cyanide ion <=> Sulfite + Thiocyanate (R01931, EC 2.8.1.1). Catalysed by thiosulfate/3-mercaptopyruvate sulfurtransferase: BPIT_35040.
Sulfite <=> Sulfate. Sulfite + H2O + 2 Ferricytochrome c <=> Sulfate + 2 Ferrocytochrome c + 2 H+ (R00528, EC 1.8.2.1). Catalysed by sulfite dehydrogenase (cytochrome) subunit A: BPIT_32350.
Adenylyl sulfate <=> P1,P4-Bis(5'-adenosyl)tetraphosphate. Adenylyl sulfate + ATP <=> Sulfate + P1,P4-Bis(5'-adenosyl)tetraphosphate (R01618, EC 2.7.7.53). Catalysed by ATP adenylyltransferase: BPIT_27380.
AMP <=> Adenosine. ATP + Adenosine <=> ADP + AMP (R00185, EC 2.7.1.20). Catalysed by adenosine kinase: BPIT_23740.
Adenosine <=> Adenine. Adenosine + Orthophosphate <=> Adenine + alpha-D-Ribose 1-phosphate (R01561, EC 2.4.2.1). Catalysed by purine-nucleoside/S-methyl-5'-thioadenosine phosphorylase / adenosine deaminase: BPIT_10520.
AMP <=> Adenine. AMP + Diphosphate <=> Adenine + 5-Phospho-alpha-D-ribose 1-diphosphate (R00190, EC 2.4.2.7). Catalysed by adenine phosphoribosyltransferase: BPIT_07930.
P1,P4-Bis(5'-adenosyl)tetraphosphate <=> ADP. ADP + ATP <=> Orthophosphate + P1,P4-Bis(5'-adenosyl)tetraphosphate (R00126, EC 2.7.7.53). Catalysed by ATP adenylyltransferase: BPIT_27380.
ATP <=> AMP. ATP + H2O <=> AMP + Diphosphate (R00087, EC 3.6.1.9). Catalysed by nucleoside triphosphate diphosphatase: BPIT_18500.
ATP <=> 3',5'-Cyclic AMP. ATP <=> 3',5'-Cyclic AMP + Diphosphate (R00089, EC 4.6.1.1). Catalysed by adenylate cyclase: BPIT_29230.
ATP <=> dATP. dATP + Thioredoxin disulfide + H2O <=> ATP + Thioredoxin (R02014, EC 1.17.4.2). Catalysed by ribonucleoside-triphosphate reductase (thioredoxin): BPIT_35840.
dATP <=> dADP. dATP + Pyruvate <=> dADP + Phosphoenolpyruvate (R01138, EC 2.7.1.40). Catalysed by pyruvate kinase: BPIT_00970.
dADP <=> dAMP. ATP + dAMP <=> ADP + dADP (R01547, EC 2.7.4.3). Catalysed by adenylate kinase: BPIT_24490.
dAMP <=> Deoxyadenosine. dAMP + H2O <=> Deoxyadenosine + Orthophosphate (R02088, EC 3.1.3.5). Catalysed by 5'/3'-nucleotidase: BPIT_17450.
ATP <=> dATP. ATP + Formate <=> dATP + CO2 + H2O (R11634, EC 1.1.98.6). Catalysed by ribonucleoside-triphosphate reductase (formate): BPIT_01630.
Cob(I)yrinate a,c diamide <=> Adenosyl cobyrinate a,c diamide. Cob(I)yrinate a,c diamide + ATP <=> Adenosyl cobyrinate a,c diamide + Triphosphate (R05220, EC 2.5.1.17). Catalysed by cob(I)alamin adenosyltransferase: BPIT_12290.
1-(5'-Phosphoribosyl)-5-amino-4-imidazolecarboxamide <=> 5-Amino-4-imidazolecarboxyamide. 1-(5'-Phosphoribosyl)-5-amino-4-imidazolecarboxamide + Diphosphate <=> 5-Amino-4-imidazolecarboxyamide + 5-Phospho-alpha-D-ribose 1-diphosphate (R04378, EC 2.4.2.7). Catalysed by adenine phosphoribosyltransferase: BPIT_07930.
IMP <=> Hypoxanthine. IMP + Diphosphate <=> Hypoxanthine + 5-Phospho-alpha-D-ribose 1-diphosphate (R01132, EC 2.4.2.8). Catalysed by hypoxanthine phosphoribosyltransferase: BPIT_21160.
Dimethylallyl diphosphate <=> tRNA containing 6-isopentenyladenosine. Dimethylallyl diphosphate + tRNA adenine <=> Diphosphate + tRNA containing 6-isopentenyladenosine (R01122, EC 2.5.1.75). Catalysed by tRNA dimethylallyltransferase: BPIT_29200.
(S)-2-Methylbutanoyl-CoA <=> [Dihydrolipoyllysine-residue (2-methylpropanoyl)transferase] S-(2-methylbutanoyl)dihydrolipoyllysine. (S)-2-Methylbutanoyl-CoA + Enzyme N6-(dihydrolipoyl)lysine <=> CoA + [Dihydrolipoyllysine-residue (2-methylpropanoyl)transferase] S-(2-methylbutanoyl)dihydrolipoyllysine (R03174, EC 2.3.1.168). Catalysed by 2-oxoisovalerate dehydrogenase E2 component (dihydrolipoyl transacylase): BPIT_09320.
D-Fructose 1-phosphate <=> Glycerone phosphate. D-Fructose 1-phosphate <=> Glycerone phosphate + D-Glyceraldehyde (R02568, EC 4.1.2.13). Catalysed by fructose-bisphosphate aldolase, class II: BPIT_01060, BPIT_14910.
beta-D-Glucose <=> beta-D-Glucose 6-phosphate. ATP + beta-D-Glucose <=> ADP + beta-D-Glucose 6-phosphate (R01600, EC 2.7.1.2). Catalysed by glucokinase: BPIT_30280.
CTP <=> CMP. CTP + H2O <=> CMP + Diphosphate (R00515, EC 3.6.1.9, 3.6.1.-). Catalysed by nucleoside triphosphate diphosphatase: BPIT_18500; nucleoside triphosphate pyrophosphatase: BPIT_24390.
CMP <=> Cytidine. CMP + H2O <=> Cytidine + Orthophosphate (R00511, EC 3.1.3.5). Catalysed by 5'/3'-nucleotidase: BPIT_17450.
CDP <=> CMP. ATP + CMP <=> ADP + CDP (R00512, EC 2.7.4.25). Catalysed by CMP/dCMP kinase: BPIT_07960.
CTP <=> dCTP. dCTP + Thioredoxin disulfide + H2O <=> CTP + Thioredoxin (R02022, EC 1.17.4.2). Catalysed by ribonucleoside-triphosphate reductase (thioredoxin): BPIT_35840.
dUTP <=> UTP. dUTP + Thioredoxin disulfide + H2O <=> UTP + Thioredoxin (R02023, EC 1.17.4.2). Catalysed by ribonucleoside-triphosphate reductase (thioredoxin): BPIT_35840.
dUDP <=> dUMP. ATP + dUMP <=> ADP + dUDP (R02098, EC 2.7.4.9). Catalysed by dTMP kinase: BPIT_06910.
dUMP <=> dCMP. dCMP + H2O <=> dUMP + Ammonia (R01663, EC 3.5.4.12). Catalysed by dCMP deaminase: BPIT_29430.
dUTP <=> UTP. UTP + Formate <=> dUTP + CO2 + H2O (R11635, EC 1.1.98.6). Catalysed by ribonucleoside-triphosphate reductase (formate): BPIT_01630.
CTP <=> dCTP. CTP + Formate <=> dCTP + CO2 + H2O (R11636, EC 1.1.98.6). Catalysed by ribonucleoside-triphosphate reductase (formate): BPIT_01630.
L-Serine <=> 5,10-Methylenetetrahydromethanopterin. L-Serine + 5,6,7,8-Tetrahydromethanopterin <=> 5,10-Methylenetetrahydromethanopterin + Glycine + H2O (R09099, EC 2.1.2.1). Catalysed by glycine hydroxymethyltransferase: BPIT_04470.
Uroporphyrinogen I <=> Coproporphyrinogen I. Uroporphyrinogen I <=> Coproporphyrinogen I + 4 CO2 (R04972, EC 4.1.1.37). Catalysed by uroporphyrinogen decarboxylase: BPIT_32780.
Hydroxyproline <=> L-1-Pyrroline-3-hydroxy-5-carboxylate. Hydroxyproline + NAD+ <=> L-1-Pyrroline-3-hydroxy-5-carboxylate + NADH + H+ (R03291, EC 1.5.1.2). Catalysed by pyrroline-5-carboxylate reductase: BPIT_18810.
Hydroxyproline <=> L-1-Pyrroline-3-hydroxy-5-carboxylate. Hydroxyproline + NADP+ <=> L-1-Pyrroline-3-hydroxy-5-carboxylate + NADPH + H+ (R03293, EC 1.5.1.2). Catalysed by pyrroline-5-carboxylate reductase: BPIT_18810.
UMP <=> UTP. UTP + H2O <=> UMP + Diphosphate (R00662, EC 3.6.1.9, 3.6.1.-). Catalysed by nucleoside triphosphate diphosphatase: BPIT_18500; nucleoside triphosphate pyrophosphatase: BPIT_24390.
UMP <=> Uridine. UMP + H2O <=> Uridine + Orthophosphate (R00963, EC 3.1.3.5). Catalysed by 5'/3'-nucleotidase: BPIT_17450.
Thiamin diphosphate <=> Thiamin triphosphate. Thiamin diphosphate + ADP <=> Thiamin triphosphate + AMP (R11319, EC 2.7.4.3). Catalysed by adenylate kinase: BPIT_24490.
Inositol 1-phosphate <=> myo-Inositol. Inositol 1-phosphate + H2O <=> myo-Inositol + Orthophosphate (R01185, EC 3.1.3.25). Catalysed by myo-inositol-1(or 4)-monophosphatase: BPIT_24890.
Menaquinone <=> Menaquinol. Menaquinone + H+ + NADH <=> Menaquinol + NAD+ (R02964, EC 1.6.5.2). Catalysed by NAD(P)H dehydrogenase (quinone): BPIT_04120.
2-Polyprenyl-6-methoxy-1,4-benzoquinone <=> 2-Polyprenyl-3-methyl-6-methoxy-1,4-benzoquinone. 2-Polyprenyl-6-methoxy-1,4-benzoquinone + S-Adenosyl-L-methionine <=> 2-Polyprenyl-3-methyl-6-methoxy-1,4-benzoquinone + S-Adenosyl-L-homocysteine (R08774). Catalysed by demethylmenaquinone methyltransferase / 2-methoxy-6-polyprenyl-1,4-benzoquinol methylase: BPIT_09400.
Links Ubiquinol and Ubiquinone. 2 Ubiquinol + Oxygen + 4 H+ <=> 2 Ubiquinone + 2 H2O + 4 H+ (R11325, EC 7.1.1.7). Catalysed by cytochrome bd ubiquinol oxidase subunit I: BPIT_15800.
meso-2,6-Diaminoheptanedioate <=> UDP-N-acetylmuramoyl-L-alanyl-gamma-D-glutamyl-meso-2,6-diaminopimelate. ATP + UDP-N-acetylmuramoyl-L-alanyl-D-glutamate + meso-2,6-Diaminoheptanedioate <=> ADP + Orthophosphate + UDP-N-acetylmuramoyl-L-alanyl-gamma-D-glutamyl-meso-2,6-diaminopimelate (R02788, EC 6.3.2.13). Catalysed by UDP-N-acetylmuramoyl-L-alanyl-D-glutamate--2,6-diaminopimelate ligase: BPIT_10090.
UDP-N-acetylmuramoyl-L-alanyl-gamma-D-glutamyl-meso-2,6-diaminopimelate <=> UDP-N-acetylmuramoyl-L-alanyl-D-glutamyl-6-carboxy-L-lysyl-D-alanyl-D-alanine. ATP + UDP-N-acetylmuramoyl-L-alanyl-gamma-D-glutamyl-meso-2,6-diaminopimelate + D-Alanyl-D-alanine <=> ADP + Orthophosphate + UDP-N-acetylmuramoyl-L-alanyl-D-glutamyl-6-carboxy-L-lysyl-D-alanyl-D-alanine (R04617, EC 6.3.2.10). Catalysed by UDP-N-acetylmuramoyl-tripeptide--D-alanyl-D-alanine ligase: BPIT_10100.
